Cysteine Metabolism in an organism or community that the file does not name
Subsystem of SRR9206349.asm1 (Gibbons-Lab/2021_microbiome_course_data), a genome-scale metabolic model of an organism or community that the file does not name. It holds 17 reactions and 28 genes.
The model file names no subsystems; reactions are grouped by the subsystem or pathway that their identifiers have in BiGG, VMH, KEGG or MetaCyc, so a group may be only a fragment of its pathway.

reaction | equation | compartment | EC | gene rule | PMID
3SALATAi: 3-sulfino-alanine transaminase (irreversible) | 3-Sulfino-L-alanine + 2-Oxoglutarate + H+ <=> 3-Sulfinopyruvate + L-Glutamate | cytosol | 2.6.1.1 | k141_145_62 or k141_69_11 | -
AMPTASECG: Alanyl aminopeptidase (cys-gly) | Cys Gly + H2O => L-Cysteine + Glycine | cytosol | 3.4.11.1, 3.4.11.2, 3.4.11.23, 3.4.13.-, 3.4.13.18 | k141_145_244 or k141_49_41 or k141_98_46 or (k141_79_28 and k141_90_10) | -
CYSDS: Cysteine Desulfhydrase | L-Cysteine + H2O => Hydrogen sulfide + Ammonium + Pyruvate | cytosol | 4.4.1.1, 4.4.1.28, 4.4.1.8 | k141_113_34 or k141_137_28 or k141_145_75 or k141_52_59 or k141_69_30 | -
CYSS: Cysteine synthase | O-Acetyl-L-serine + Hydrogen sulfide => Acetate + L-Cysteine + H+ | cytosol | 2.5.1.47, 2.5.1.65 | k141_67_25 or k141_69_30 or k141_6_9 | -
CYSDSF: Cysteine desulfurase | L-Cysteine <=> L-Alanine + Sulfur | cytosol | - | k141_46_30 | -
CYSTA: Cysteine transaminase | 2-Oxoglutarate + L-Cysteine => L-Glutamate + Mercaptopyruvate | cytosol | 2.6.1.1, 2.6.1.3 | k141_145_62 or k141_157_87 or k141_69_11 | -
CYSS_2: Cysteine synthase | O-Acetyl-L-serine + Hydrogen sulfide => Acetate + L-Cysteine + H+ | cytosol | 2.5.1.47, 2.5.1.65 | k141_67_25 | -
ASPA2 | 3-Sulfino-L-alanine + 2-Oxoglutarate + H+ => 3-Sulfinopyruvate + L-Glutamate | cytosol | - | k141_69_11 | -
SADT2: Sulfate adenyltransferase | ATP + GTP + H2O + Sulfate => Adenosine 5'-phosphosulfate + GDP + Phosphate + Diphosphate | cytosol | 2.7.7.4 | k141_51_25 and k141_51_26 | -
ADSK: Adenylyl-sulfate kinase | Adenosine 5'-phosphosulfate + ATP => ADP + H+ + 3'-Phosphoadenylyl sulfate | cytosol | 2.7.1.25 | k141_51_25 or k141_51_27 or (k141_51_25 and k141_51_26) | -
PAPSR: Phosphoadenylyl-sulfate reductase (thioredoxin) | 3'-Phosphoadenylyl sulfate + Reduced thioredoxin => 2 H+ + Adenosine 3',5'-bisphosphate + Sulfite + Oxidized thioredoxin | cytosol | 1.8.4.8 | k141_69_143 or k141_80_20 or k141_81_175 | -
BPNT: 3',5'-bisphosphate nucleotidase | H2O + Adenosine 3',5'-bisphosphate => AMP + Phosphate | cytosol | 3.1.3.7, 3.1.3.97 | k141_51_29 | -
SULR: Sulfite reductase (NADPH2) | 5 H+ + 3 Nicotinamide adenine dinucleotide phosphate - reduced + Sulfite => 3 H2O + Hydrogen sulfide + 3 Nicotinamide adenine dinucleotide phosphate | cytosol | 1.8.1.2 | k141_166_1 or k141_55_5 | -
SERAT: Serine O-acetyltransferase | Acetyl-CoA + L-Serine <=> O-Acetyl-L-serine + Coenzyme A | cytosol | 2.3.1.30 | k141_146_16 or k141_176_57 | -
AHSERL4: Cysteine synthase  Thiosulfate | O-Acetyl-L-serine + Reduced thioredoxin + Thiosulfate => Acetate + L-Cysteine + H+ + Sulfite + Oxidized thioredoxin | cytosol | 2.5.1.47, 2.5.1.49, 4.2.99.8 | k141_67_25 or k141_69_30 | -
SLCYSS: O-acetyl-L-serine sulfhydrylase | O-Acetyl-L-serine + Thiosulfate => Acetate + S-Sulfo-L-cysteine | cytosol | 2.5.1.47 | k141_136_19 or k141_67_25 | -
SCYSSL: S-sulfo-L-cysteine sulfite lyase | 2 Reduced glutathione + S-Sulfo-L-cysteine => L-Cysteine + Oxidized glutathione + H+ + Sulfite | cytosol | - | - | -